A KEGG organism pathway
Organism: Rossellomorea sp. DA94 (Prokaryotes > Bacteria > Bacilli > Rossellomorea)
The steps and any description are KEGG's general ones. This genome's genes are matched to them by orthology.
Only part of this genome's gene assignments is listed here.

[Reactions]
  Homogentisate => 4-Maleylacetoacetate. Homogentisate + Oxygen <=> 4-Maleylacetoacetate (R02519, EC 1.13.11.5). Catalysed by homogentisate 1,2-dioxygenase: P8596_02405.

Name of this pathway: Styrene degradation - Rossellomorea sp. DA94
KEGG pathway rod00643
Class: Metabolism > Xenobiotics biodegradation and metabolism
